Beta oxidation of even-chain fatty acids (peroxisomal) in Homo sapiens
Subsystem of blankName (saracardoso/Metabolic_Models), a genome-scale metabolic model of Homo sapiens. It holds 50 reactions and 9 genes.

- 12,15,18,21-tetracosatetraenoyl-CoA + 11 CoA + 11 H2O + 11 NAD+ + 7 O2 -> 12 acetyl-CoA + 11 H+ + 7 H2O2 + 11 NADH in the peroxisome. MAR03053, no gene assigned.
- (9Z,12Z,15Z,18Z,21Z)-tetracosapentaenoyl-CoA + 11 CoA + 11 H2O + 11 NAD+ + 6 O2 -> 12 acetyl-CoA + 11 H+ + 6 H2O2 + 11 NADH in the peroxisome. MAR03054, no gene assigned. Closed in the default model.
- (9Z,12Z,15Z,18Z)-tetracosatetraenoyl-CoA + 11 CoA + 11 H2O + 11 NAD+ + 11 O2 -> 12 acetyl-CoA + 3 H+ + 11 H2O2 + 11 NADH in the peroxisome. MAR03055, no gene assigned. Closed in the default model.
- hexacosanoyl-CoA + O2 -> (2E)-hexacosenoyl-CoA + H2O2 in the peroxisome. MAR03057 (EC 1.3.3.6), encoded by ACOX3 or ACOX1. PMID 7876265, 17458872. MetaNetX MNXR124346.
- (2E)-hexacosenoyl-CoA + H2O -> 3-hydroxyhexacosanoyl-CoA in the peroxisome. MAR03058 (EC 4.2.1.17), encoded by HADHA and EHHADH and ECI1 and ECI2. PMID 16385454, 8902629, 9089413. MetaNetX MNXR124345.
- 3-hydroxyhexacosanoyl-CoA + NAD+ -> 3-oxohexacosanoyl-CoA + H+ + NADH in the peroxisome. MAR03059 (EC 1.1.1.35, 1.1.1.211), encoded by ACAA1 and EHHADH and HSD17B4. PMID 16385454, 8902629, 9089413. MetaNetX MNXR124344.
- 3-oxohexacosanoyl-CoA + CoA -> acetyl-CoA + tetracosanoyl-CoA in the peroxisome. MAR03060 (EC 2.3.1.16), encoded by ACAA1 and MYO5B. PMID 1679347. MetaNetX MNXR124343.
- O2 + tetracosanoyl-CoA -> (2E)-tetracosenoyl-CoA + H2O2 in the peroxisome. MAR03062 (EC 1.3.3.6), encoded by ACOX3 or ACOX1. Rhea 40320, 40319.
- (2E)-tetracosenoyl-CoA + H2O -> 3-hydroxytetracosanoyl-CoA in the peroxisome. MAR03063 (EC 4.2.1.17), encoded by HADHA and EHHADH and ECI1 and ECI2.
- 3-hydroxytetracosanoyl-CoA + NAD+ -> 3-oxotetracosanoyl-CoA + H+ + NADH in the peroxisome. MAR03064 (EC 1.1.1.35, 1.1.1.211), encoded by ACAA1 and EHHADH and HSD17B4.
- 3-oxotetracosanoyl-CoA + CoA -> acetyl-CoA + docosanoyl-CoA in the peroxisome. MAR03065 (EC 2.3.1.16), encoded by ACAA1 and MYO5B.
- docosanoyl-CoA + O2 -> (2E)-docosenoyl-CoA + H2O2 in the peroxisome. MAR03066 (EC 1.3.3.6), encoded by ACOX3 or ACOX1.
- (2E)-docosenoyl-CoA + H2O -> 3-hydroxydocosanoyl-CoA in the peroxisome. MAR03067 (EC 4.2.1.17), encoded by HADHA and EHHADH and ECI1 and ECI2.
- 3-hydroxydocosanoyl-CoA + NAD+ -> 3-oxodocosanoyl-CoA + H+ + NADH in the peroxisome. MAR03068 (EC 1.1.1.35, 1.1.1.211), encoded by ACAA1 and EHHADH and HSD17B4.
- 3-oxodocosanoyl-CoA + CoA -> acetyl-CoA + eicosanoyl-CoA in the peroxisome. MAR03069 (EC 2.3.1.16), encoded by ACAA1 and MYO5B.
- eicosanoyl-CoA + O2 -> (2E)-eicosenoyl-CoA + H2O2 in the peroxisome. MAR03070 (EC 1.3.3.6), encoded by ACOX3 or ACOX1.
- (2E)-eicosenoyl-CoA + H2O -> 3-hydroxyeicosanoyl-CoA in the peroxisome. MAR03071 (EC 4.2.1.17), encoded by HADHA and EHHADH and ECI1 and ECI2.
- 3-hydroxyeicosanoyl-CoA + NAD+ -> 3-oxoeicosanoyl-CoA + H+ + NADH in the peroxisome. MAR03072 (EC 1.1.1.35, 1.1.1.211), encoded by ACAA1 and EHHADH and HSD17B4.
- 3-oxoeicosanoyl-CoA + CoA -> acetyl-CoA + stearoyl-CoA in the peroxisome. MAR03073 (EC 2.3.1.16), encoded by ACAA1 and MYO5B.
- O2 + stearoyl-CoA -> (2E)-octadecenoyl-CoA + H2O2 in the peroxisome. MAR03074 (EC 1.3.3.6), encoded by ACOX3 or ACOX1.
- (2E)-octadecenoyl-CoA + H2O -> 3-hydroxyoctadecanoyl-CoA in the peroxisome. MAR03075 (EC 4.2.1.17), encoded by HADHA and EHHADH and ECI1 and ECI2. Rhea 35349, 35347; KEGG R07760.
- 3-hydroxyoctadecanoyl-CoA + NAD+ -> 3-oxooctadecanoyl-CoA + H+ + NADH in the peroxisome. MAR03076 (EC 1.1.1.35, 1.1.1.211), encoded by ACAA1 and EHHADH and HSD17B4. Rhea 35276, 35275.
- 3-oxooctadecanoyl-CoA + CoA -> acetyl-CoA + palmitoyl-CoA in the peroxisome. MAR03077 (EC 2.3.1.16), encoded by ACAA1 and MYO5B.
- O2 + palmitoyl-CoA -> (2E)-hexadecenoyl-CoA + H2O2 in the peroxisome. MAR03078 (EC 1.3.3.6), encoded by ACOX3 or ACOX1. PMID 17603022, 6240978, 7876265. MetaNetX MNXR95367.
- (2E)-hexadecenoyl-CoA + H2O -> (S)-3-hydroxyhexadecanoyl-CoA in the peroxisome. MAR03079 (EC 4.2.1.17), encoded by HADHA and EHHADH and ECI1 and ECI2. PMID 8012501, 8188243. KEGG R04738; MetaNetX MNXR97892.
- (S)-3-hydroxyhexadecanoyl-CoA + NAD+ -> 3-oxopalmitoyl-CoA + H+ + NADH in the peroxisome. MAR03080 (EC 1.1.1.35, 1.1.1.211), encoded by ACAA1 and EHHADH and HSD17B4. PMID 10231530, 10329704, 1550553, 1651711, 7150615, 8188243, 8687463, 9553139. KEGG R04737; MetaNetX MNXR100548.
- 3-oxopalmitoyl-CoA + CoA -> acetyl-CoA + myristoyl-CoA in the peroxisome. MAR03081 (EC 2.3.1.16), encoded by ACAA1 and MYO5B. PMID 10706581, 1121274, 1679347, 3194209, 6378901, 8241273. KEGG R03991; MetaNetX MNXR95203.
- myristoyl-CoA + O2 -> (2E)-tetradecenoyl-CoA + H2O2 in the peroxisome. MAR03082 (EC 1.3.3.6), encoded by ACOX3 or ACOX1. PMID 17603022, 6240978, 7876265.
- (2E)-tetradecenoyl-CoA + H2O -> (S)-3-hydroxytetradecanoyl-CoA in the peroxisome. MAR03083 (EC 4.2.1.17), encoded by HADHA and EHHADH and ECI1 and ECI2. PMID 8012501, 8188243. KEGG R04740; MetaNetX MNXR97891.
- (S)-3-hydroxytetradecanoyl-CoA + NAD+ -> 3-oxotetradecanoyl-CoA + H+ + NADH in the peroxisome. MAR03084 (EC 1.1.1.35, 1.1.1.211), encoded by ACAA1 and EHHADH and HSD17B4. PMID 10231530, 10329704, 1550553, 1651711, 7150615, 8188243, 8687463, 9553139. KEGG R04739; MetaNetX MNXR100547.
- 3-oxotetradecanoyl-CoA + CoA -> acetyl-CoA + lauroyl-CoA in the peroxisome. MAR03085 (EC 2.3.1.16), encoded by ACAA1 and MYO5B. PMID 1121274, 1679347, 3194209, 6378901, 8241273. KEGG R03858; MetaNetX MNXR95201.
- lauroyl-CoA + O2 -> (2E)-dodecenoyl-CoA + H2O2 in the peroxisome. MAR03086 (EC 1.3.3.6), encoded by ACOX3 or ACOX1. PMID 17603022, 6240978, 7876265. MetaNetX MNXR95365.
- (2E)-dodecenoyl-CoA + H2O -> (S)-3-hydroxydodecanoyl-CoA in the peroxisome. MAR03087 (EC 4.2.1.17), encoded by HADHA and EHHADH and ECI1 and ECI2. PMID 8012501, 8188243. KEGG R04170; MetaNetX MNXR97890.
- (S)-3-hydroxydodecanoyl-CoA + NAD+ -> 3-oxododecanoyl-CoA + H+ + NADH in the peroxisome. MAR03088 (EC 1.1.1.35, 1.1.1.211), encoded by ACAA1 and EHHADH and HSD17B4. PMID 10231530, 10329704, 1550553, 1651711, 7150615, 8188243, 8687463, 9553139. KEGG R04741; MetaNetX MNXR100546.
- 3-oxododecanoyl-CoA + CoA -> acetyl-CoA + decanoyl-CoA in the peroxisome. MAR03089 (EC 2.3.1.16), encoded by ACAA1 and MYO5B. PMID 1121274, 1679347, 3194209, 6378901, 8241273. Rhea 31185, 31183; KEGG R04742; MetaNetX MNXR95199, MNXR95200.
- decanoyl-CoA + O2 -> (2E)-decenoyl-CoA + H2O2 in the peroxisome. MAR03090 (EC 1.3.3.6), encoded by ACOX3 or ACOX1. PMID 17603022, 6240978, 7876265. Rhea 40180, 40179; MetaNetX MNXR95364.
- (2E)-decenoyl-CoA + H2O -> (S)-hydroxydecanoyl-CoA in the peroxisome. MAR03091 (EC 4.2.1.17), encoded by HADHA and EHHADH and ECI1 and ECI2. PMID 8012501, 8188243. KEGG R04744; MetaNetX MNXR97889.
- (S)-hydroxydecanoyl-CoA + NAD+ -> 3-oxodecanoyl-CoA + H+ + NADH in the peroxisome. MAR03092 (EC 1.1.1.35, 1.1.1.211), encoded by ACAA1 and EHHADH and HSD17B4. PMID 10231530, 10329704, 1550553, 1651711, 7150615, 8188243, 8687463, 9553139. KEGG R04743; MetaNetX MNXR100545.
- 3-oxodecanoyl-CoA + CoA -> acetyl-CoA + octanoyl-CoA in the peroxisome. MAR03093 (EC 2.3.1.16), encoded by ACAA1 and MYO5B. PMID 1121274, 1679347, 3194209, 6378901, 8241273. Rhea 31089, 31087; KEGG R03778; MetaNetX MNXR95198.
- O2 + octanoyl-CoA -> (2E)-octenoyl-CoA + H2O2 in the peroxisome. MAR03094 (EC 1.3.3.6), encoded by ACOX3 or ACOX1. PMID 13295225, 3597357. Rhea 40176, 40175.
- (2E)-octenoyl-CoA + H2O -> (S)-hydroxyoctanoyl-CoA in the peroxisome. MAR03095 (EC 4.2.1.17), encoded by HADHA and EHHADH and ECI1 and ECI2. PMID 8012501, 8188243, 13295248. KEGG R04746.
- (S)-hydroxyoctanoyl-CoA + NAD+ -> 3-oxooctanoyl-CoA + H+ + NADH in the peroxisome. MAR03096 (EC 1.1.1.35, 1.1.1.211), encoded by ACAA1 and EHHADH and HSD17B4. PMID 10231530, 10329704, 1550553, 1651711, 7150615, 8188243, 8687463, 9553139, 8687463. KEGG R04745.
- 3-oxooctanoyl-CoA + CoA -> acetyl-CoA + hexanoyl-CoA in the peroxisome. MAR03097 (EC 2.3.1.16), encoded by ACAA1 and MYO5B. PMID 1121274, 1679347, 3194209, 6378901, 8241273, 1550553. Rhea 31205, 31203; KEGG R04747.
- hexanoyl-CoA + O2 -> (2E)-hexenoyl-CoA + H2O2 in the peroxisome. MAR03098 (EC 1.3.3.6), encoded by ACOX3 or ACOX1. PMID 13295225, 3597357. Rhea 40312, 40311.
- (2E)-hexenoyl-CoA + H2O -> (S)-hydroxyhexanoyl-CoA in the peroxisome. MAR03099 (EC 4.2.1.17), encoded by HADHA and EHHADH and ECI1 and ECI2. PMID 8012501, 8188243. KEGG R04749.
- (S)-hydroxyhexanoyl-CoA + NAD+ -> 3-oxohexanoyl-CoA + H+ + NADH in the peroxisome. MAR03100 (EC 1.1.1.35, 1.1.1.211), encoded by ACAA1 and EHHADH and HSD17B4. PMID 10231530, 10329704, 1550553, 1651711, 7150615, 8188243, 8687463, 9553139, 8687463. KEGG R04748.
- 3-oxohexanoyl-CoA + CoA -> acetyl-CoA + butyryl-CoA in the peroxisome. MAR03101 (EC 2.3.1.16), encoded by ACAA1 and MYO5B. PMID 10806397, 1121274, 1679347, 1735445, 1979337, 2048733, 3194209, 6378901, 8241273, 1550553. KEGG R01177.
- butyryl-CoA + O2 -> crotonyl-CoA + H2O2 in the peroxisome. MAR03102 (EC 1.3.3.6), encoded by ACOX3 or ACOX1. PMID 13295225, 3597357.
- crotonyl-CoA + H2O -> (S)-3-hydroxybutyryl-CoA in the peroxisome. MAR03103 (EC 4.2.1.17), encoded by HADHA and EHHADH and ECI1 and ECI2. PMID 1735445, 8012501, 8188243, 13295248. KEGG R03026.
- (S)-3-hydroxybutyryl-CoA + NAD+ -> acetoacetyl-CoA + H+ + NADH in the peroxisome. MAR03104 (EC 1.1.1.35, 1.1.1.211), encoded by ACAA1 and EHHADH and HSD17B4. PMID 10231530, 10329704, 1651711, 1735445, 6773478, 7150615, 8188243, 8687463, 9553139, 8687463, 10231530. KEGG R01975.